CP022560 (sDiegoMart/coralme): Vitamins and Cofactor Biosynthesis
Organism: an organism or community that the file does not name
3 reactions and 4 genes.
The model file names no subsystems; reactions are grouped by the subsystem or pathway that their identifiers have in BiGG, VMH, KEGG or MetaCyc, so a group may be only a fragment of its pathway.

reaction | equation | compartment | EC | gene rule | PMID
PPNCL: Phosphopantothenate-cysteine ligase | L-Cysteine + CTP + D-4'-Phosphopantothenate -> Phosphate + H+ + N-((R)-4-Phosphopantothenoyl)-L-cysteine + CDP | cytosol | 6.3.2.5, 4.1.1.36 | G_PA14_70240 [CHR26_08375] | -
CYRDAR: Cob(II)yrinic acid a,c-diamide reductase | NADH + 2 Cob(II)yrinate a,c diamide -> H+ + NAD+ + 2 Cob(I)yrinate a,c diamide | cytosol | 1.13.11.79 | G_PA14_47750 [CHR26_01365] | -
ADCPS1: Adenosylcobinamide-phosphate synthase | ATP + 1-Aminopropan-2-ol + Adenosylcobyric acid -> ADP + Phosphate + H+ + Adenosyl cobinamide | cytosol | 6.3.1.10 | G_PA14_47720 [CHR26_01355] and G_PA14_47730 [CHR26_01360] | -